One subsystem of 45067.5 (emmamglass/ProbioticsAndWomensHealth), a genome-scale metabolic model of Legionella lansingensis: 6 reactions and 17 genes.
The model file names no subsystems; reactions are grouped by the subsystem or pathway that their identifiers have in BiGG, VMH, KEGG or MetaCyc, so a group may be only a fragment of its pathway.
Identifiers like ipo:Ilyop_2474 are KEGG genes, often of other species, which seem to stand in for this genome's matching genes.

- Selenite + 3 NADPH + 4 H+ <-> 3 H2O + 3 NADP + Selenide in the cytosol. Hydrogen selenide:NADP+ oxidoreductase (EC 1.8.1.-, 1.8.1.9), encoded by ipo:Ilyop_2474 or hdl:HALDL1_09755 or tfa:BW733_11380 or llg:44548918_00779 or mcb:Mycch_3965 or tna:CTN_1706.
- Methylselenic acid + 2 NADPH + 3 H+ <-> Methaneselenol + 2 H2O + 2 NADP in the cytosol. methaneselenol:NADP+ oxidoreductase (EC 1.8.1.9), encoded by ipo:Ilyop_2474 or hdl:HALDL1_09755 or tfa:BW733_11380 or llg:44548918_00779 or mcb:Mycch_3965 or tna:CTN_1706.
- H2O + Se-Methylselenocysteine <-> NH3 + Pyruvate + Methaneselenol in the cytosol. Se-methyl-L-selenocysteine methaneselenol-lyase (deaminating; pyruvate-forming) (EC 4.4.1.16), encoded by llg:44548918_00921.
- Selenomethionine + H2O <-> Methaneselenol + NH3 + 2-Oxobutyrate in the cytosol. Selenomethionine methanethiol-lyase (deaminating) (EC 4.4.1.1, 4.4.1.11), encoded by llg:44548918_00921.
- Selenohomocysteine + 5-Methyltetrahydropteroyltri-L-glutamate <-> Selenomethionine + Tetrahydropteroyltri-L-glutamate in the cytosol. 5-methyltetrahydropteroyltri-L-glutamate:L-selenohomocysteine Se-methyltransferase (EC 2.1.1.13, 2.1.1.14), encoded by gry:D7I44_01340 or llg:44548918_00657 or fco:FCOL_03960 or daa:AKL17_2636.
- Selenate + ATP <-> Adenylylselenate + PPi in the cytosol. ATP:selenate adenylyltransferase (EC 2.7.7.4), encoded by arac:E0W69_020030 or acry:AC20117_02190 or nde:NIDE0411 or rpa:RPA0753 or brk:CWS35_01960 or gao:A2G06_08380.

Genes: ipo:Ilyop_2474, hdl:HALDL1_09755, tfa:BW733_11380, llg:44548918_00779, mcb:Mycch_3965, tna:CTN_1706, gry:D7I44_01340, llg:44548918_00657, fco:FCOL_03960, daa:AKL17_2636, arac:E0W69_020030, acry:AC20117_02190, nde:NIDE0411, rpa:RPA0753, brk:CWS35_01960, gao:A2G06_08380, llg:44548918_00921

Subsystem: Selenocompound metabolism